One subsystem of bin_001 (David-Lee86/min-com-choc), a genome-scale metabolic model of an organism or community that the file does not name: 5 reactions and 11 genes.

1. D-Glucono-1,5-lactone lactonohydrolase
   D-glucono-1,5-lactone + H2O => H+ + D-gluconate  (cytosol)
   Genes: (bin_001_contig8_464483_465397_+) or (bin_001_contig9_331450_332208_-) or (bin_001_contig3_174238_175188_+) or (bin_001_contig9_331178_331534_-)

2. D-glucose:ubiquinone oxidoreductase
   a ubiquinone [cytosol] + D-glucopyranose [extracellular] => a ubiquinol [cytosol] + D-glucono-1,5-lactone [extracellular]
   Genes: (bin_001_contig6_147834_148298_+) or (bin_001_contig6_146290_147774_+) or (bin_001_contig4_56066_56497_+) or (bin_001_contig4_56437_58491_+) or (bin_001_contig5_182167_184590_-)

3. D-Glucose-1-phosphate phosphohydrolase
   H2O + α-D-glucopyranose 1-phosphate => phosphate + D-glucopyranose  (cytosol)

4. ATP:D-glucose 6-phosphotransferase
   D-glucopyranose + ATP => D-glucopyranose 6-phosphate + ADP + H+  (cytosol)
   Genes: bin_001_contig8_167537_168508_+

5. alpha-D-Glucose 1-phosphate 1,6-phosphomutase
   α-D-glucopyranose 1-phosphate <=> D-glucopyranose 6-phosphate  (cytosol)
   Genes: bin_001_contig6_29693_31345_+

Subsystem: glucose and glucose-1-phosphate degradation